Pathway: Biosynthesis of cofactors - Rhodopirellula baltica
KEGG pathway rba01240
Organism: Rhodopirellula baltica (Prokaryotes > Bacteria > Planctomycetota > Rhodopirellula)
The steps and any description are KEGG's general ones. This genome's genes are matched to them by orthology.
Class: Pathway map

Heme biosynthesis, bacteria, glutamyl-tRNA => coproporphyrin III => heme (module M00926, complete in this genome)
1) L-Glutamyl-tRNA(Glu) => (S)-4-Amino-5-oxopentanoate. L-Glutamyl-tRNA(Glu) + NADPH + H+ <=> (S)-4-Amino-5-oxopentanoate + tRNA(Glu) + NADP+ (R04109, EC 1.2.1.70). Catalysed by glutamyl-tRNA reductase: hemA (RB9848).
2) (S)-4-Amino-5-oxopentanoate => 5-Aminolevulinate. 5-Aminolevulinate <=> (S)-4-Amino-5-oxopentanoate (R02272, EC 5.4.3.8). Catalysed by glutamate-1-semialdehyde 2,1-aminomutase: hemL (RB6831).
3) 5-Aminolevulinate => Porphobilinogen. 2 5-Aminolevulinate <=> Porphobilinogen + 2 H2O (R00036, EC 4.2.1.24). Catalysed by porphobilinogen synthase: RB1856.
4) Porphobilinogen => Hydroxymethylbilane. 4 Porphobilinogen + H2O <=> Hydroxymethylbilane + 4 Ammonia (R00084, EC 2.5.1.61). Catalysed by hydroxymethylbilane synthase: hemC (RB6828).
5) Hydroxymethylbilane => Uroporphyrinogen III. Hydroxymethylbilane <=> Uroporphyrinogen III + H2O (R03165, EC 4.2.1.75). Catalysed by uroporphyrinogen III methyltransferase / synthase: hemD (RB7020).
6) Uroporphyrinogen III => Coproporphyrinogen III. Uroporphyrinogen III <=> Coproporphyrinogen III + 4 CO2 (R03197, EC 4.1.1.37). Catalysed by uroporphyrinogen decarboxylase: uroD (RB7803).
7) Coproporphyrinogen III => Coproporphyrin III. Coproporphyrinogen III + 3 Oxygen <=> Coproporphyrin III + 3 Hydrogen peroxide (R04178, EC 1.3.3.15). Catalysed by protoporphyrinogen/coproporphyrinogen III oxidase: hemY (RB10459).
8) Coproporphyrin III => Fe-coproporphyrin III. Fe-coproporphyrin III + 2 H+ <=> Coproporphyrin III + Fe2+ (R11329, EC 4.99.1.9). Catalysed by protoporphyrin/coproporphyrin ferrochelatase: hemH (RB8233).
9) Fe-coproporphyrin III => Heme. Fe-coproporphyrin III + 2 Hydrogen peroxide <=> Heme + 2 CO2 + 4 H2O (R11522, EC 1.3.98.5). Catalysed by hydrogen peroxide-dependent heme synthase: RB10088.

Menaquinone biosynthesis, futalosine pathway (module M00930, complete in this genome)
1) Chorismate => 3-[(1-Carboxyvinyl)oxy]benzoate. Chorismate <=> 3-[(1-Carboxyvinyl)oxy]benzoate + H2O (R10666, EC 4.2.1.151). Catalysed by chorismate dehydratase: RB4156.
2) 3-[(1-Carboxyvinyl)oxy]benzoate => 6-Amino-6-deoxyfutalosine. S-Adenosyl-L-methionine + 3-[(1-Carboxyvinyl)oxy]benzoate + H2O <=> 6-Amino-6-deoxyfutalosine + L-Methionine + HCO3- (R10667, EC 2.5.1.120). Catalysed by aminodeoxyfutalosine synthase: RB2748.
3) 6-Amino-6-deoxyfutalosine => Futalosine. 6-Amino-6-deoxyfutalosine + H2O <=> Futalosine + Ammonia (R10695, EC 3.5.4.40). Catalysed by aminodeoxyfutalosine deaminase: trzA (RB8208).
4) Futalosine => Dehypoxanthine futalosine. Futalosine + H2O <=> Dehypoxanthine futalosine + Hypoxanthine (R08587, EC 3.2.2.26). Catalysed by futalosine hydrolase: RB1081.
5) Dehypoxanthine futalosine => Cyclic dehypoxanthine futalosine. Dehypoxanthine futalosine + S-Adenosyl-L-methionine <=> Cyclic dehypoxanthine futalosine + 5'-Deoxyadenosine + L-Methionine (R08588, EC 1.21.98.1). Catalysed by cyclic dehypoxanthinyl futalosine synthase: RB4160.
6) Cyclic dehypoxanthine futalosine => 1,4-Dihydroxy-6-naphthoate. Cyclic dehypoxanthine futalosine <=> 1,4-Dihydroxy-6-naphthoate + Glycerone (R08589, EC 4.1.99.29). Catalysed by 5,8-dihydroxy-2-naphthoate synthase: RB11958.

Pyrimidine ribonucleotide biosynthesis, UMP => UDP/UTP,CDP/CTP (module M00052, complete in this genome)
1) UMP <=> UDP. ATP + UMP <=> ADP + UDP (R00158, EC 2.7.4.22). Catalysed by uridylate kinase: pyrH (RB3884).
2) UDP <=> UTP. ATP + UDP <=> ADP + UTP (R00156, EC 2.7.4.6). Catalysed by nucleoside-diphosphate kinase: ndk (RB11832).
3) UTP => CTP. ATP + UTP + Ammonia <=> ADP + Orthophosphate + CTP (R00571, EC 6.3.4.2). Catalysed by CTP synthase: pyrG (RB12061). Alternatively: ATP + UTP + L-Glutamine + H2O <=> ADP + Orthophosphate + CTP + L-Glutamate (R00573, EC 6.3.4.2). Catalysed by CTP synthase: pyrG.
4) CTP <=> CDP. ATP + CDP <=> ADP + CTP (R00570, EC 2.7.4.6). Catalysed by nucleoside-diphosphate kinase: ndk.

NAD biosynthesis, aspartate => quinolinate => NAD (module M00115, complete in this genome)
1) L-Aspartate => Iminoaspartate. L-Aspartate + Oxygen <=> Iminoaspartate + Hydrogen peroxide (R00481, EC 1.4.3.16). Catalysed by L-aspartate oxidase: nadB (RB3824).
2) Iminoaspartate => Quinolinate. Quinolinate + 2 H2O + Orthophosphate <=> Iminoaspartate + Glycerone phosphate (R04292, EC 2.5.1.72). Catalysed by quinolinate synthase: nadA (RB7425).
3) Quinolinate => Nicotinate D-ribonucleotide. Nicotinate D-ribonucleotide + Diphosphate + CO2 <=> Quinolinate + 5-Phospho-alpha-D-ribose 1-diphosphate (R03348, EC 2.4.2.19). Catalysed by nicotinate-nucleotide pyrophosphorylase (carboxylating): nadC (RB6623).
4) Nicotinate D-ribonucleotide => Deamino-NAD+. ATP + Nicotinate D-ribonucleotide <=> Diphosphate + Deamino-NAD+ (R03005, EC 2.7.7.18). Catalysed by nicotinate-nucleotide adenylyltransferase: nadD (RB8455).
5) Deamino-NAD+ => NAD+. ATP + Deamino-NAD+ + L-Glutamine + H2O <=> AMP + Diphosphate + NAD+ + L-Glutamate (R00257, EC 6.3.5.1). Catalysed by NAD+ synthase (glutamine-hydrolysing): nadE (RB5671).

Pantothenate biosynthesis, valine/L-aspartate => pantothenate (module M00119, complete in this genome)
1) L-Valine <=> 3-Methyl-2-oxobutanoic acid. L-Valine + 2-Oxoglutarate <=> 3-Methyl-2-oxobutanoic acid + L-Glutamate (R01214, EC 2.6.1.42). Catalysed by branched-chain amino acid aminotransferase: ilvE (RB5738), ilvE (RB8126).
2) 3-Methyl-2-oxobutanoic acid => 2-Dehydropantoate. 5,10-Methylenetetrahydrofolate + 3-Methyl-2-oxobutanoic acid + H2O <=> Tetrahydrofolate + 2-Dehydropantoate (R01226, EC 2.1.2.11). Catalysed by 3-methyl-2-oxobutanoate hydroxymethyltransferase: panB (RB9090).
3) 2-Dehydropantoate => (R)-Pantoate. (R)-Pantoate + NADP+ <=> 2-Dehydropantoate + NADPH + H+ (R02472, EC 1.1.1.169). Catalysed by 2-dehydropantoate 2-reductase: apbA (RB12638), RB3312.
4) New starting compound: L-Aspartate => beta-Alanine. L-Aspartate <=> beta-Alanine + CO2 (R00489, EC 4.1.1.11). Catalysed by aspartate 1-decarboxylase: panD (RB6090).
5) (R)-Pantoate + beta-Alanine => Pantothenate. ATP + (R)-Pantoate + beta-Alanine <=> AMP + Diphosphate + Pantothenate (R02473, EC 6.3.2.1). Catalysed by pantoate--beta-alanine ligase: panC (RB3735).

Coenzyme A biosynthesis, pantothenate => CoA (module M00120, complete in this genome)
1) Pantothenate => D-4'-Phosphopantothenate. ATP + Pantothenate <=> ADP + D-4'-Phosphopantothenate (R03018, EC 2.7.1.33). Catalysed by type III pantothenate kinase: RB2632.
2) D-4'-Phosphopantothenate => (R)-4'-Phosphopantothenoyl-L-cysteine. CTP + D-4'-Phosphopantothenate + L-Cysteine <=> CMP + Diphosphate + (R)-4'-Phosphopantothenoyl-L-cysteine (R04231, EC 6.3.2.5). Catalysed by phosphopantothenoylcysteine decarboxylase / phosphopantothenate---cysteine ligase: dfp (RB8747).
3) (R)-4'-Phosphopantothenoyl-L-cysteine => Pantetheine 4'-phosphate. (R)-4'-Phosphopantothenoyl-L-cysteine <=> Pantetheine 4'-phosphate + CO2 (R03269, EC 4.1.1.36). Catalysed by phosphopantothenoylcysteine decarboxylase / phosphopantothenate---cysteine ligase: dfp.
4) Pantetheine 4'-phosphate => Dephospho-CoA. ATP + Pantetheine 4'-phosphate <=> Diphosphate + Dephospho-CoA (R03035, EC 2.7.7.3). Catalysed by pantetheine-phosphate adenylyltransferase: coaD (RB10654).
5) Dephospho-CoA => CoA. ATP + Dephospho-CoA <=> ADP + CoA (R00130, EC 2.7.1.24). Catalysed by dephospho-CoA kinase: RB6607.

Biotin biosynthesis, pimeloyl-ACP/CoA => biotin (module M00123, complete in this genome)
1) Pimeloyl-[acyl-carrier protein] => 8-Amino-7-oxononanoate. Pimeloyl-[acyl-carrier protein] + L-Alanine <=> 8-Amino-7-oxononanoate + Acyl-carrier protein + CO2 (R10124, EC 2.3.1.47). Catalysed by 8-amino-7-oxononanoate synthase: RB3176.
2) New starting compound: Pimeloyl-CoA => 8-Amino-7-oxononanoate. Pimeloyl-CoA + L-Alanine <=> 8-Amino-7-oxononanoate + CoA + CO2 (R03210, EC 2.3.1.47). Catalysed by 8-amino-7-oxononanoate synthase: RB3176.
3) 8-Amino-7-oxononanoate => 7,8-Diaminononanoate. S-Adenosyl-L-methionine + 8-Amino-7-oxononanoate <=> S-Adenosyl-4-methylthio-2-oxobutanoate + 7,8-Diaminononanoate (R03231, EC 2.6.1.62). Catalysed by adenosylmethionine---8-amino-7-oxononanoate aminotransferase: bioA (RB3292).
4) 7,8-Diaminononanoate => Dethiobiotin. ATP + 7,8-Diaminononanoate + CO2 <=> ADP + Orthophosphate + Dethiobiotin (R03182, EC 6.3.3.3). Catalysed by dethiobiotin synthetase: bioD (RB5694).
5) Dethiobiotin => Biotin. Dethiobiotin + Sulfur donor + 2 S-Adenosyl-L-methionine + 2 e- + 2 H+ <=> Biotin + 2 L-Methionine + 2 5'-Deoxyadenosine (R01078, EC 2.8.1.6). Catalysed by biotin synthase: bioB (RB10275).

Molybdenum cofactor biosynthesis, GTP => molybdenum cofactor (module M00880, complete in this genome)
1) GTP => (8S)-3',8-Cyclo-7,8-dihydroguanosine 5'-triphosphate. GTP + S-Adenosyl-L-methionine + Reduced acceptor <=> (8S)-3',8-Cyclo-7,8-dihydroguanosine 5'-triphosphate + 5'-Deoxyadenosine + L-Methionine + Acceptor (R09394, EC 4.1.99.22). Catalysed by GTP 3',8-cyclase: moaA (RB4069).
2) (8S)-3',8-Cyclo-7,8-dihydroguanosine 5'-triphosphate => Precursor Z. (8S)-3',8-Cyclo-7,8-dihydroguanosine 5'-triphosphate + H2O <=> Precursor Z + Diphosphate (R11372, EC 4.6.1.17). Catalysed by cyclic pyranopterin monophosphate synthase: MoaC (RB7175).
3) Precursor Z => Molybdopterin. Precursor Z + 2 Thiocarboxy-[sulfur-carrier protein] <=> Molybdopterin + 2 Sulfur-carrier protein (R09395, EC 2.8.1.12). Catalysed by molybdopterin synthase catalytic subunit: moaE (RB5705).
4) Molybdopterin => Adenylated molybdopterin. ATP + Molybdopterin <=> Diphosphate + Adenylated molybdopterin (R09726, EC 2.7.7.75). Catalysed by molybdopterin adenylyltransferase: moaB (RB7705).
5) Adenylated molybdopterin => Molybdoenzyme molybdenum cofactor. Adenylated molybdopterin + Molybdate <=> Molybdoenzyme molybdenum cofactor + AMP + H2O (R09735, EC 2.10.1.1). Catalysed by molybdopterin molybdotransferase: moeA (RB295).

Adenine ribonucleotide biosynthesis, IMP => ADP,ATP (module M00049, complete in this genome)
1) IMP => N6-(1,2-Dicarboxyethyl)-AMP. GTP + IMP + L-Aspartate <=> GDP + Orthophosphate + N6-(1,2-Dicarboxyethyl)-AMP (R01135, EC 6.3.4.4). Catalysed by adenylosuccinate synthase: purA (RB12924).
2) N6-(1,2-Dicarboxyethyl)-AMP => AMP. N6-(1,2-Dicarboxyethyl)-AMP <=> Fumarate + AMP (R01083, EC 4.3.2.2). Catalysed by adenylosuccinate lyase: purB (RB8343).
3) AMP => ADP. ATP + AMP <=> 2 ADP (R00127, EC 2.7.4.3). Catalysed by adenylate kinase: adk (RB7867).
4) ADP => ATP. ATP + NDP <=> ADP + Nucleoside triphosphate (R00331, EC 2.7.4.6). Catalysed by nucleoside-diphosphate kinase: ndk.

Heme biosynthesis, plants and bacteria, glutamate => heme (module M00121, partly present)
1) L-Glutamate => L-Glutamyl-tRNA(Glu). tRNA(Glu) + L-Glutamate + ATP <=> L-Glutamyl-tRNA(Glu) + Diphosphate + AMP (R05578, EC 6.1.1.17). Catalysed by glutamyl-tRNA synthetase: RB13261, gltX (RB7600).
2) L-Glutamyl-tRNA(Glu) => (S)-4-Amino-5-oxopentanoate. Reaction R04109 (hemA), as in step 1 of module M00926.
3) (S)-4-Amino-5-oxopentanoate => 5-Aminolevulinate. Reaction R02272 (hemL), as in step 2 of module M00926.
4) 5-Aminolevulinate => Porphobilinogen. Reaction R00036 (RB1856), as in step 3 of module M00926.
5) Porphobilinogen => Hydroxymethylbilane. Reaction R00084 (hemC), as in step 4 of module M00926.
6) Hydroxymethylbilane => Uroporphyrinogen III. Reaction R03165 (hemD), as in step 5 of module M00926.
7) Uroporphyrinogen III => Coproporphyrinogen III. Reaction R03197 (uroD), as in step 6 of module M00926.
8) Coproporphyrinogen III => Protoporphyrinogen IX. Reaction R03220 or R06895. No gene is listed for this step.
9) Protoporphyrinogen IX => Protoporphyrin. Protoporphyrinogen IX + 3 Oxygen <=> Protoporphyrin + 3 Hydrogen peroxide (R03222, EC 1.3.3.4). Catalysed by protoporphyrinogen/coproporphyrinogen III oxidase: hemY. Alternatively: Protoporphyrinogen IX + 3 Quinone <=> Protoporphyrin + 3 Hydroquinone (R09489, EC 1.3.5.3). Catalysed by menaquinone-dependent protoporphyrinogen oxidase: hemG (RB4887).
10) Protoporphyrin => Heme. Protoporphyrin + Fe2+ <=> Heme + 2 H+ (R00310, EC 4.98.1.1). Catalysed by protoporphyrin/coproporphyrin ferrochelatase: hemH.

Riboflavin biosynthesis, plants and bacteria, GTP => riboflavin/FMN/FAD (module M00125, partly present)
1) GTP => 2,5-Diamino-6-(5-phospho-D-ribosylamino)pyrimidin-4(3H)-one. GTP + 4 H2O <=> Formate + 2,5-Diamino-6-(5-phospho-D-ribosylamino)pyrimidin-4(3H)-one + 2 Orthophosphate (R00425, EC 3.5.4.25). Catalysed by 3,4-dihydroxy 2-butanone 4-phosphate synthase / GTP cyclohydrolase II: ribA (RB12480).
2) 2,5-Diamino-6-(5-phospho-D-ribosylamino)pyrimidin-4(3H)-one => 5-Amino-6-(5'-phosphoribosylamino)uracil. 2,5-Diamino-6-(5-phospho-D-ribosylamino)pyrimidin-4(3H)-one + H2O <=> 5-Amino-6-(5'-phosphoribosylamino)uracil + Ammonia (R03459, EC 3.5.4.26). Catalysed by diaminohydroxyphosphoribosylaminopyrimidine deaminase / 5-amino-6-(5-phosphoribosylamino)uracil reductase: ribD (RB6126).
3) 5-Amino-6-(5'-phosphoribosylamino)uracil => 5-Amino-6-(5'-phospho-D-ribitylamino)uracil. 5-Amino-6-(5'-phospho-D-ribitylamino)uracil + NADP+ <=> 5-Amino-6-(5'-phosphoribosylamino)uracil + NADPH + H+ (R03458, EC 1.1.1.193). Catalysed by diaminohydroxyphosphoribosylaminopyrimidine deaminase / 5-amino-6-(5-phosphoribosylamino)uracil reductase: ribD.
4) 5-Amino-6-(5'-phospho-D-ribitylamino)uracil => 5-Amino-6-(1-D-ribitylamino)uracil. Reaction R07280. No gene is listed for this step.
5) New starting compound: D-Ribulose 5-phosphate => L-3,4-Dihydroxybutan-2-one 4-phosphate. D-Ribulose 5-phosphate <=> L-3,4-Dihydroxybutan-2-one 4-phosphate + Formate (R07281, EC 4.1.99.12). Catalysed by 3,4-dihydroxy 2-butanone 4-phosphate synthase / GTP cyclohydrolase II: ribA.
6) 5-Amino-6-(1-D-ribitylamino)uracil + L-3,4-Dihydroxybutan-2-one 4-phosphate => 6,7-Dimethyl-8-(D-ribityl)lumazine. 5-Amino-6-(1-D-ribitylamino)uracil + L-3,4-Dihydroxybutan-2-one 4-phosphate <=> 6,7-Dimethyl-8-(D-ribityl)lumazine + 2 H2O + Orthophosphate (R04457, EC 2.5.1.78). Catalysed by 6,7-dimethyl-8-ribityllumazine synthase: ribH (RB4995).
7) 6,7-Dimethyl-8-(D-ribityl)lumazine => Riboflavin. 2 6,7-Dimethyl-8-(D-ribityl)lumazine <=> Riboflavin + 5-Amino-6-(1-D-ribitylamino)uracil (R00066, EC 2.5.1.9). Catalysed by riboflavin synthase: ribE (RB12379).
8) Riboflavin => FMN. ATP + Riboflavin <=> ADP + FMN (R00549, EC 2.7.1.26). Catalysed by riboflavin kinase / FMN adenylyltransferase: ribF (RB8286).
9) FMN => FAD. ATP + FMN <=> Diphosphate + FAD (R00161, EC 2.7.7.2). Catalysed by riboflavin kinase / FMN adenylyltransferase: ribF.

De novo pyrimidine biosynthesis, glutamine (+ PRPP) => UMP (module M00051, partly present)
1) L-Glutamine => Carbamoyl phosphate. 2 ATP + L-Glutamine + HCO3- + H2O <=> 2 ADP + Orthophosphate + L-Glutamate + Carbamoyl phosphate (R00575, EC 6.3.5.5). Catalysed by carbamoyl-phosphate synthase large subunit: carB (RB12113); carbamoyl-phosphate synthase small subunit: carA (RB5179).
2) Carbamoyl phosphate => N-Carbamoyl-L-aspartate. Carbamoyl phosphate + L-Aspartate <=> Orthophosphate + N-Carbamoyl-L-aspartate (R01397, EC 2.1.3.2). Catalysed by aspartate carbamoyltransferase catalytic subunit: pyrB (RB13301), pyrB (RB7429).
3) N-Carbamoyl-L-aspartate => (S)-Dihydroorotate. (S)-Dihydroorotate + H2O <=> N-Carbamoyl-L-aspartate (R01993, EC 3.5.2.3). Catalysed by dihydroorotase: pyrC (RB10192), pyrC (RB7430).
4) (S)-Dihydroorotate => Orotate. (S)-Dihydroorotate + Fumarate <=> Orotate + Succinate (R01867, EC 1.3.98.1). Catalysed by dihydroorotate dehydrogenase (fumarate): RB4738, pyrD (RB4752). Alternatively: (S)-Dihydroorotate + Quinone <=> Orotate + Hydroquinone (R01868, EC 1.3.5.2). Catalysed by dihydroorotate dehydrogenase: RB9748. Alternatively: (S)-Dihydroorotate + NAD+ <=> Orotate + H+ + NADH (R01869, EC 1.3.1.14). Catalysed by dihydroorotate dehydrogenase electron transfer subunit: pyrK (RB1742); dihydroorotate dehydrogenase (NAD+) catalytic subunit: pyrD (RB8748).
5) Orotate + 5-Phospho-alpha-D-ribose 1-diphosphate => Orotidine 5'-phosphate. Orotidine 5'-phosphate + Diphosphate <=> Orotate + 5-Phospho-alpha-D-ribose 1-diphosphate (R01870, EC 2.4.2.10). Catalysed by orotate phosphoribosyltransferase: pyrE (RB328).
6) Orotidine 5'-phosphate => UMP. Orotidine 5'-phosphate <=> UMP + CO2 (R00965, EC 4.1.1.23). Catalysed by orotidine-5'-phosphate decarboxylase: pyrF (RB12661).

Pimeloyl-ACP biosynthesis, BioC-BioH pathway, malonyl-ACP => pimeloyl-ACP (module M00572, partly present)
1) Malonyl-[acyl-carrier protein] => Malonyl-[acp] methyl ester. Reaction R09543. No gene is listed for this step.
2) Malonyl-[acp] methyl ester => 3-Ketoglutaryl-[acp] methyl ester. Malonyl-[acp] methyl ester + Malonyl-[acyl-carrier protein] <=> 3-Ketoglutaryl-[acp] methyl ester + CO2 + Acyl-carrier protein (R10115, EC 2.3.1.179). Catalysed by 3-oxoacyl-[acyl-carrier-protein] synthase II: fabF (RB1586), fabF (RB320), fabB (RB3714), RB4527, fabF (RB7171).
3) 3-Ketoglutaryl-[acp] methyl ester => 3-Hydroxyglutaryl-[acp] methyl ester. 3-Ketoglutaryl-[acp] methyl ester + NADPH + H+ <=> 3-Hydroxyglutaryl-[acp] methyl ester + NADP+ (R10116, EC 1.1.1.100). Catalysed by 3-oxoacyl-[acyl-carrier protein] reductase: RB11488, fabG (RB316), RB3657, RB4981, fabG (RB6240), RB8029, fabG (RB8871).
4) 3-Hydroxyglutaryl-[acp] methyl ester => Enoylglutaryl-[acp] methyl ester. 3-Hydroxyglutaryl-[acp] methyl ester <=> Enoylglutaryl-[acp] methyl ester + H2O (R10117, EC 4.2.1.59). Catalysed by 3-hydroxyacyl-[acyl-carrier-protein] dehydratase: fabZ (RB10466), fabZ (RB7167), fabZ (RB7169), fabZ (RB8123).
5) Enoylglutaryl-[acp] methyl ester => Glutaryl-[acp] methyl ester. Enoylglutaryl-[acp] methyl ester + NADPH + H+ <=> Glutaryl-[acp] methyl ester + NADP+ (R10118, EC 1.3.1.10). Catalysed by enoyl-[acyl-carrier protein] reductase I: fabI (RB10790), fabI (RB8125).
6) Glutaryl-[acp] methyl ester => 3-Ketopimeloyl-[acp] methyl ester. Glutaryl-[acp] methyl ester + Malonyl-[acyl-carrier protein] <=> 3-Ketopimeloyl-[acp] methyl ester + CO2 + Acyl-carrier protein (R10119, EC 2.3.1.179). Catalysed by 3-oxoacyl-[acyl-carrier-protein] synthase II: fabF, fabB, RB4527.
7) 3-Ketopimeloyl-[acp] methyl ester => 3-Hydroxypimeloyl-[acp] methyl ester. 3-Ketopimeloyl-[acp] methyl ester + NADPH + H+ <=> 3-Hydroxypimeloyl-[acp] methyl ester + NADP+ (R10120, EC 1.1.1.100). Catalysed by 3-oxoacyl-[acyl-carrier protein] reductase: RB11488, fabG, RB3657, RB4981, RB8029.
8) 3-Hydroxypimeloyl-[acp] methyl ester => Enoylpimeloyl-[acp] methyl ester. 3-Hydroxypimeloyl-[acp] methyl ester <=> Enoylpimeloyl-[acp] methyl ester + H2O (R10121, EC 4.2.1.59). Catalysed by 3-hydroxyacyl-[acyl-carrier-protein] dehydratase: fabZ.
9) Enoylpimeloyl-[acp] methyl ester => Pimeloyl-[acyl-carrier protein] methyl ester. Enoylpimeloyl-[acp] methyl ester + NADPH + H+ <=> Pimeloyl-[acyl-carrier protein] methyl ester + NADP+ (R10122, EC 1.3.1.10). Catalysed by enoyl-[acyl-carrier protein] reductase I: fabI.
10) Pimeloyl-[acyl-carrier protein] methyl ester => Pimeloyl-[acyl-carrier protein]. Reaction R09725. No gene is listed for this step.

Thiamine biosynthesis, prokaryotes, AIR (+ DXP/glycine) => TMP/TPP (module M00895, partly present)
1) Sulfur-carrier protein => Adenylyl-[sulfur-carrier protein]. Reaction R07459. No gene is listed for this step.
2) Adenylyl-[sulfur-carrier protein] => Thiocarboxy-[sulfur-carrier protein]. Reaction R07461. No gene is listed for this step.
3) New starting compound: Glycine => Iminoglycine. Glycine + Oxygen <=> Iminoglycine + Hydrogen peroxide (R07463, EC 1.4.3.19). Catalysed by glycine oxidase: RB8935.
4) 1-Deoxy-D-xylulose 5-phosphate + Iminoglycine + Thiocarboxy-[sulfur-carrier protein] => 2-[(2R,5Z)-2-Carboxy-4-methylthiazol-5(2H)-ylidene]ethyl phosphate. 1-Deoxy-D-xylulose 5-phosphate + Iminoglycine + Thiocarboxy-[sulfur-carrier protein] <=> 2-[(2R,5Z)-2-Carboxy-4-methylthiazol-5(2H)-ylidene]ethyl phosphate + Sulfur-carrier protein + 2 H2O (R10247, EC 2.8.1.10). Catalysed by thiazole synthase: RB4651.
5) 2-[(2R,5Z)-2-Carboxy-4-methylthiazol-5(2H)-ylidene]ethyl phosphate => 2-(2-Carboxy-4-methylthiazol-5-yl)ethyl phosphate. Reaction R09977. No gene is listed for this step.
6) New starting compound: Aminoimidazole ribotide => 4-Amino-2-methyl-5-(phosphooxymethyl)pyrimidine. Aminoimidazole ribotide + S-Adenosyl-L-methionine <=> 4-Amino-2-methyl-5-(phosphooxymethyl)pyrimidine + 5'-Deoxyadenosine + L-Methionine + Formate + CO (R03472, EC 4.1.99.17). Catalysed by phosphomethylpyrimidine synthase: thiC (RB7206).
7) 4-Amino-2-methyl-5-(phosphooxymethyl)pyrimidine => 4-Amino-5-hydroxymethyl-2-methylpyrimidine diphosphate. ATP + 4-Amino-2-methyl-5-(phosphooxymethyl)pyrimidine <=> ADP + 4-Amino-5-hydroxymethyl-2-methylpyrimidine diphosphate (R04509, EC 2.7.4.7). Catalysed by hydroxymethylpyrimidine/phosphomethylpyrimidine kinase: thiD (RB7580).
8) 4-Amino-5-hydroxymethyl-2-methylpyrimidine diphosphate + 2-(2-Carboxy-4-methylthiazol-5-yl)ethyl phosphate => Thiamin monophosphate. 4-Amino-5-hydroxymethyl-2-methylpyrimidine diphosphate + 2-(2-Carboxy-4-methylthiazol-5-yl)ethyl phosphate <=> Thiamin monophosphate + Diphosphate + CO2 (R10712, EC 2.5.1.3). Catalysed by thiamine-phosphate pyrophosphorylase: thiE (RB6331).
9) Thiamin monophosphate => Thiamin diphosphate. ATP + Thiamin monophosphate <=> ADP + Thiamin diphosphate (R00617, EC 2.7.4.16). Catalysed by thiamine-monophosphate kinase: thiL (RB6809).

Pyridoxal phosphate biosynthesis, erythrose-4P => pyridoxal-P (module M00124, partly present)
1) D-Erythrose 4-phosphate <=> 4-Phospho-D-erythronate. Reaction R01825. No gene is listed for this step.
2) 4-Phospho-D-erythronate <=> 2-Oxo-3-hydroxy-4-phosphobutanoate. Reaction R04210. No gene is listed for this step.
3) 2-Oxo-3-hydroxy-4-phosphobutanoate <=> O-Phospho-4-hydroxy-L-threonine. O-Phospho-4-hydroxy-L-threonine + 2-Oxoglutarate <=> 2-Oxo-3-hydroxy-4-phosphobutanoate + L-Glutamate (R05085, EC 2.6.1.52). Catalysed by phosphoserine aminotransferase: serC (RB6246).
4) O-Phospho-4-hydroxy-L-threonine => 2-Amino-3-oxo-4-phosphonooxybutyrate. O-Phospho-4-hydroxy-L-threonine + NAD+ <=> 2-Amino-3-oxo-4-phosphonooxybutyrate + NADH + H+ (R05681, EC 1.1.1.262). Catalysed by 4-hydroxythreonine-4-phosphate dehydrogenase: pdxA (RB7885).
5) 2-Amino-3-oxo-4-phosphonooxybutyrate => 3-Amino-2-oxopropyl phosphate. 2-Amino-3-oxo-4-phosphonooxybutyrate <=> 3-Amino-2-oxopropyl phosphate + CO2 (R07406, EC 1.1.1.262). Catalysed by 4-hydroxythreonine-4-phosphate dehydrogenase: pdxA.
6) 3-Amino-2-oxopropyl phosphate => Pyridoxine phosphate. 3-Amino-2-oxopropyl phosphate + 1-Deoxy-D-xylulose 5-phosphate <=> Pyridoxine phosphate + Orthophosphate + 2 H2O (R05838, EC 2.6.99.2). Catalysed by pyridoxine 5-phosphate synthase: pdxJ (RB536).
7) Pyridoxine phosphate => Pyridoxal phosphate. Pyridoxine phosphate + Oxygen <=> Hydrogen peroxide + Pyridoxal phosphate (R00278, EC 1.4.3.5). Catalysed by pyridoxamine 5'-phosphate oxidase: pdxH (RB10006).

Methanofuran biosynthesis (module M00935, partly present)
1) D-Glyceraldehyde 3-phosphate => (5-Formylfuran-3-yl)methyl phosphate. (5-Formylfuran-3-yl)methyl phosphate + Orthophosphate + 2 H2O <=> 2 D-Glyceraldehyde 3-phosphate (R10935, EC 4.2.3.153). Catalysed by (5-formylfuran-3-yl)methyl phosphate synthase: RB5685.
2) (5-Formylfuran-3-yl)methyl phosphate => [5-(Aminomethyl)furan-3-yl]methyl phosphate. Reaction R11038. No gene is listed for this step.
3) [5-(Aminomethyl)furan-3-yl]methyl phosphate => [5-(Aminomethyl)furan-3-yl]methyl diphosphate. [5-(Aminomethyl)furan-3-yl]methyl phosphate + ATP <=> [5-(Aminomethyl)furan-3-yl]methyl diphosphate + ADP (R11039, EC 2.7.4.31). Catalysed by 5-(aminomethyl)-3-furanmethanol phosphate kinase: RB6210.
4) New starting compound: L-Tyrosine => Tyramine. Reaction R00736. No gene is listed for this step.
5) Tyramine => gamma-Glutamyltyramine. ATP + Tyramine + L-Glutamate <=> ADP + Orthophosphate + gamma-Glutamyltyramine (R10902, EC 6.3.4.24). Catalysed by tyramine---L-glutamate ligase: RB11969.
6) [5-(Aminomethyl)furan-3-yl]methyl diphosphate + gamma-Glutamyltyramine => (4-{4-[2-(gamma-L-Glutamylamino)ethyl]phenoxymethyl}furan-2-yl)methanamine. [5-(Aminomethyl)furan-3-yl]methyl diphosphate + gamma-Glutamyltyramine <=> (4-{4-[2-(gamma-L-Glutamylamino)ethyl]phenoxymethyl}furan-2-yl)methanamine + Diphosphate (R11040, EC 2.5.1.131). Catalysed by (4-(4-[2-(gamma-L-glutamylamino)ethyl]phenoxymethyl)furan-2-yl)methanamine synthase: RB6209.

C1-unit interconversion, prokaryotes (module M00140, partly present)
1) Tetrahydrofolate => 5,10-Methylenetetrahydrofolate. 5,10-Methylenetetrahydrofolate + Glycine + H2O <=> Tetrahydrofolate + L-Serine (R00945, EC 2.1.2.1). Catalysed by glycine hydroxymethyltransferase: glyA (RB6215).
2) 5,10-Methylenetetrahydrofolate <=> 5,10-Methenyltetrahydrofolate. 5,10-Methylenetetrahydrofolate + NADP+ <=> 5,10-Methenyltetrahydrofolate + NADPH (R01220, EC 1.5.1.5). Catalysed by methylenetetrahydrofolate/methylenetetrahydromethanopterin dehydrogenase (NADP+): mtdA (RB10295); methylenetetrahydrofolate dehydrogenase (NADP+) / methenyltetrahydrofolate cyclohydrolase: folD (RB7468).
3) 5,10-Methenyltetrahydrofolate <=> 10-Formyltetrahydrofolate. 5,10-Methenyltetrahydrofolate + H2O <=> 10-Formyltetrahydrofolate + H+ (R01655, EC 3.5.4.9). Catalysed by methylenetetrahydrofolate dehydrogenase (NADP+) / methenyltetrahydrofolate cyclohydrolase: folD.
4) 10-Formyltetrahydrofolate => Tetrahydrofolate. Reaction R00943. No gene is listed for this step.

Lipoic acid biosynthesis, plants and bacteria, octanoyl-ACP => dihydrolipoyl-E2/H (module M00881, partly present)
1) Octanoyl-[acp] => [Lipoyl-carrier protein E2]-N6-octanoyl-L-lysine. Reaction R12427. No gene is listed for this step.
2) [Lipoyl-carrier protein E2]-N6-octanoyl-L-lysine => Enzyme N6-(dihydrolipoyl)lysine. [Lipoyl-carrier protein E2]-N6-octanoyl-L-lysine + [Fe-S] cluster scaffold protein carrying a [4Fe-4S]2+ cluster + 2 S-Adenosyl-L-methionine + 2 Reduced [2Fe-2S] ferredoxin + 8 H+ <=> Enzyme N6-(dihydrolipoyl)lysine + [Fe-S] cluster scaffold protein + 2 Hydrogen sulfide + 4 Fe2+ + 2 L-Methionine + 2 5'-Deoxyadenosine + 2 Oxidized [2Fe-2S] ferredoxin (R12423, EC 2.8.1.8). Catalysed by lipoyl synthase: RB4868.
3) From the substrate of step 1: Octanoyl-[acp] => [Glycine cleavage system H]-N6-octanoyl-L-lysine. Reaction R12428. No gene is listed for this step.
4) [Glycine cleavage system H]-N6-octanoyl-L-lysine => Dihydrolipoylprotein. [Glycine cleavage system H]-N6-octanoyl-L-lysine + [Fe-S] cluster scaffold protein carrying a [4Fe-4S]2+ cluster + 2 S-Adenosyl-L-methionine + 2 Reduced [2Fe-2S] ferredoxin + 8 H+ <=> Dihydrolipoylprotein + [Fe-S] cluster scaffold protein + 2 Hydrogen sulfide + 4 Fe2+ + 2 L-Methionine + 2 5'-Deoxyadenosine + 2 Oxidized [2Fe-2S] ferredoxin (R12424, EC 2.8.1.8). Catalysed by lipoyl synthase: RB4868.

Further reactions
- Uroporphyrinogen III => Precorrin 2. 2 S-Adenosyl-L-methionine + Uroporphyrinogen III <=> 2 S-Adenosyl-L-homocysteine + Precorrin 2 (R03194, EC 2.1.1.107). Catalysed by uroporphyrinogen III methyltransferase / synthase: hemD.
- Sirohydrochlorin => Cobalt-sirohydrochlorin. Sirohydrochlorin + Cobalt ion <=> Cobalt-sirohydrochlorin + 2 H+ (R05807, EC 4.99.1.3). Catalysed by sirohydrochlorin cobaltochelatase: RB7404.
- Cobalt-factor III => Cobalt-precorrin 4. S-Adenosyl-L-methionine + Cobalt-factor III + Reduced acceptor <=> S-Adenosyl-L-homocysteine + Cobalt-precorrin 4 + Acceptor (R11580, EC 2.1.1.272). Catalysed by precorrin-3B C17-methyltransferase / cobalt-factor III methyltransferase: RB4362.
- Precorrin 3B => Precorrin 4. S-Adenosyl-L-methionine + Precorrin 3B <=> S-Adenosyl-L-homocysteine + Precorrin 4 (R05180, EC 2.1.1.131). Catalysed by precorrin-3B C17-methyltransferase / cobalt-factor III methyltransferase: RB4362.
- Demethylmenaquinol => Menaquinol. Demethylmenaquinol + S-Adenosyl-L-methionine <=> Menaquinol + S-Adenosyl-L-homocysteine (R09736, EC 2.1.1.163). Catalysed by demethylmenaquinone methyltransferase / 2-methoxy-6-polyprenyl-1,4-benzoquinol methylase: ubiE (RB2752).
- 4-Hydroxybenzoate + all-trans-Polyprenyl diphosphate => 4-Hydroxy-3-polyprenylbenzoate. all-trans-Polyprenyl diphosphate + 4-Hydroxybenzoate <=> 4-Hydroxy-3-polyprenylbenzoate + Diphosphate (R05000, EC 2.5.1.39). Catalysed by 4-hydroxybenzoate polyprenyltransferase: ubiA (RB2749).
- 4-Hydroxy-3-polyprenylbenzoate => 2-Polyprenylphenol. 2-Polyprenylphenol + CO2 <=> 4-Hydroxy-3-polyprenylbenzoate (R04985, EC 4.1.1.98). Catalysed by 4-hydroxy-3-polyprenylbenzoate decarboxylase: RB223; flavin prenyltransferase: ubiX (RB2750).
- 2-Methoxy-6-all-trans-polyprenyl-1,4-benzoquinol => 5-Methoxy-2-methyl-3-(all-trans-polyprenyl)benzene-1,4-diol. S-Adenosyl-L-methionine + 2-Methoxy-6-all-trans-polyprenyl-1,4-benzoquinol <=> S-Adenosyl-L-homocysteine + 5-Methoxy-2-methyl-3-(all-trans-polyprenyl)benzene-1,4-diol (R09737, EC 2.1.1.201). Catalysed by demethylmenaquinone methyltransferase / 2-methoxy-6-polyprenyl-1,4-benzoquinol methylase: ubiE.
- Cob(II)yrinate a,c diamide => Adenosyl cobyrinate a,c diamide. 2 ATP + 2 Cob(II)yrinate a,c diamide + [Reduced NADPH---hemoprotein reductase] <=> 2 Triphosphate + 2 Adenosyl cobyrinate a,c diamide + [Oxidized NADPH---hemoprotein reductase] (R12184, EC 2.5.1.17). Catalysed by cob(I)alamin adenosyltransferase: RB2976.
- D-Fructose 6-phosphate => D-Mannose 6-phosphate. D-Mannose 6-phosphate <=> D-Fructose 6-phosphate (R00772, EC 5.3.1.8). Catalysed by mannose-6-phosphate isomerase: pmi (RB9983).
- 6-(Hydroxymethyl)-7,8-dihydropterin => Dihydropteroate. 6-(Hydroxymethyl)-7,8-dihydropterin + 4-Aminobenzoate <=> Dihydropteroate + H2O (R03066, EC 2.5.1.15). Catalysed by dihydropteroate synthase: folP (RB6484).
- 6-Hydroxymethyl-7,8-dihydropterin diphosphate => Dihydropteroate. 6-Hydroxymethyl-7,8-dihydropterin diphosphate + 4-Aminobenzoate <=> Diphosphate + Dihydropteroate (R03067, EC 2.5.1.15). Catalysed by dihydropteroate synthase: folP.
- Dihydropteroate => Dihydrofolate. ATP + Dihydropteroate + L-Glutamate <=> ADP + Orthophosphate + Dihydrofolate (R02237, EC 6.3.2.12, 6.3.2.17). Catalysed by dihydrofolate synthase / folylpolyglutamate synthase: folC (RB6237).
- Dihydrofolate <=> Tetrahydrofolate. Tetrahydrofolate + NAD+ <=> Dihydrofolate + NADH + H+ (R00936, EC 1.5.1.3). Catalysed by dihydrofolate reductase: folA (RB12617).
- Dihydrofolate <=> Tetrahydrofolate. Tetrahydrofolate + NADP+ <=> Dihydrofolate + NADPH + H+ (R00939, EC 1.5.1.3). Catalysed by dihydrofolate reductase: folA.
- D-Glucose 1-phosphate => UDP-glucose. UTP + D-Glucose 1-phosphate <=> Diphosphate + UDP-glucose (R00289, EC 2.7.7.9). Catalysed by UTP--glucose-1-phosphate uridylyltransferase: hasC (RB9094).
- UDP-glucose => UDP-glucuronate. UDP-glucose + H2O + 2 NAD+ <=> UDP-glucuronate + 2 NADH + 2 H+ (R00286, EC 1.1.1.22). Catalysed by UDPglucose 6-dehydrogenase: ugdH (RB1784).
- L-Gulonate => L-Gulono-1,4-lactone. L-Gulono-1,4-lactone + H2O <=> L-Gulonate (R02933, EC 3.1.1.17). Catalysed by gluconolactonase: RB1022, gnl (RB12740), RB3234, gnl (RB5577).
- Thiamin monophosphate => Thiamine. Thiamin monophosphate + H2O <=> Thiamine + Orthophosphate (R02135, EC 3.1.3.1). Catalysed by alkaline phosphatase: phoA (RB5778).
- (2R)-O-Phospho-3-sulfolactate => (2R)-3-Sulfolactate. (2R)-O-Phospho-3-sulfolactate + H2O <=> (2R)-3-Sulfolactate + Orthophosphate (R05789, EC 3.1.3.71). Catalysed by 2-phosphosulfolactate phosphatase: RB12002.
- 3-Aminopropanal => beta-Alanine. 3-Aminopropanal + NAD+ + H2O <=> beta-Alanine + NADH + H+ (R00904, EC 1.2.1.3). Catalysed by aldehyde dehydrogenase (NAD+): RB10172, RB683.
- 8-Amino-7-(carboxyamino)nonanoate => Dethiobiotin. 8-Amino-7-(carboxyamino)nonanoate + ATP <=> Dethiobiotin + ADP + Orthophosphate (R12934, EC 6.3.3.3). Catalysed by dethiobiotin synthetase: bioD.
- 7,8-Dihydroneopterin 3'-triphosphate => 7,8-Dihydroneopterin. 7,8-Dihydroneopterin 3'-triphosphate + 3 H2O <=> 7,8-Dihydroneopterin + 3 Orthophosphate (R04620, EC 3.1.3.1). Catalysed by alkaline phosphatase: phoA; alkaline phosphatase D: phoD (RB5813), phoD (RB88), RB8835, phoD (RB8889), phoD (RB92).
- Chorismate => 4-Amino-4-deoxychorismate. Chorismate + L-Glutamine <=> 4-Amino-4-deoxychorismate + L-Glutamate (R01716, EC 2.6.1.85). Catalysed by para-aminobenzoate synthetase component I: pabB (RB6753).
- Phylloquinone => Phylloquinol. Phylloquinone + NADH + H+ <=> Phylloquinol + NAD+ (R03816, EC 1.6.5.2). Catalysed by NAD(P)H dehydrogenase (quinone): RB5363; NAD(P)H dehydrogenase (quinone): RB11494, RB4982.
- Heme => Heme O. Heme + H2O + trans,trans-Farnesyl diphosphate <=> Heme O + Diphosphate (R07411, EC 2.5.1.141). Catalysed by heme o synthase: cyoE (RB11931).
- Heme O => Heme A. Heme O + H2O + 2 Acceptor <=> Heme A + 2 Reduced acceptor (R07412, EC 1.17.99.9). Catalysed by heme a synthase: RB11934.
- GTP => 7,8-Dihydroneopterin 3'-triphosphate. GTP + H2O <=> 7,8-Dihydroneopterin 3'-triphosphate + Formate (R00424, EC 3.5.4.16). Catalysed by GTP cyclohydrolase IA: folE (RB11853).
- 7,8-Dihydroneopterin 3'-triphosphate => 6-Pyruvoyltetrahydropterin. 7,8-Dihydroneopterin 3'-triphosphate <=> 6-Pyruvoyltetrahydropterin + Triphosphate (R04286, EC 4.2.3.12). Catalysed by 6-pyruvoyltetrahydropterin/6-carboxytetrahydropterin synthase: RB5135, RB8806.
- 4-Methyl-5-(2-phosphooxyethyl)thiazole + 4-Amino-5-hydroxymethyl-2-methylpyrimidine diphosphate => Thiamin monophosphate. 4-Amino-5-hydroxymethyl-2-methylpyrimidine diphosphate + 4-Methyl-5-(2-phosphooxyethyl)thiazole <=> Diphosphate + Thiamin monophosphate (R03223, EC 2.5.1.3). Catalysed by thiamine-phosphate pyrophosphorylase: thiE.
- Menaquinone => Menaquinol. Menaquinone + H+ + NADH <=> Menaquinol + NAD+ (R02964, EC 1.6.5.2). Catalysed by NAD(P)H dehydrogenase (quinone): RB5363; NAD(P)H dehydrogenase (quinone): RB11494, RB4982.
- NAD+ => NADP+. ATP + NAD+ <=> ADP + NADP+ (R00104, EC 2.7.1.23). Catalysed by NAD+ kinase: RB2142.
- Dihydrofolate <=> Folate. Dihydrofolate + NAD+ <=> Folate + NADH + H+ (R02235, EC 1.5.1.3). Catalysed by dihydrofolate reductase: folA.
- Folate => Tetrahydrofolate. Tetrahydrofolate + 2 NAD+ <=> Folate + 2 NADH + 2 H+ (R00937, EC 1.5.1.3). Catalysed by dihydrofolate reductase: folA.
- Tetrahydrofolate <=> THF-L-glutamate. ATP + Tetrahydrofolate + L-Glutamate <=> ADP + Orthophosphate + THF-L-glutamate (R00942, EC 6.3.2.17). Catalysed by dihydrofolate synthase / folylpolyglutamate synthase: folC.
- Folate => Tetrahydrofolate. Tetrahydrofolate + 2 NADP+ <=> Folate + 2 NADPH + 2 H+ (R00940, EC 1.5.1.3). Catalysed by dihydrofolate reductase: folA.
- Dihydrofolate <=> Folate. Dihydrofolate + NADP+ <=> Folate + NADPH + H+ (R02236, EC 1.5.1.3). Catalysed by dihydrofolate reductase: folA.
- UDP-glucuronate <=> UDP-D-galacturonate (R01385, EC 5.1.3.6). Catalysed by UDP-glucuronate 4-epimerase: RB9168.
- 4-Amino-5-hydroxymethyl-2-methylpyrimidine => 4-Amino-2-methyl-5-(phosphooxymethyl)pyrimidine. ATP + 4-Amino-5-hydroxymethyl-2-methylpyrimidine <=> ADP + 4-Amino-2-methyl-5-(phosphooxymethyl)pyrimidine (R03471, EC 2.7.1.49). Catalysed by hydroxymethylpyrimidine/phosphomethylpyrimidine kinase: thiD.
- Enzyme N6-(dihydrolipoyl)lysine <=> Enzyme N6-(lipoyl)lysine. Enzyme N6-(dihydrolipoyl)lysine + NAD+ <=> Enzyme N6-(lipoyl)lysine + NADH + H+ (R07618, EC 1.8.1.4). Catalysed by dihydrolipoyl dehydrogenase: lpd (RB1231), dldH (RB2718).
- L-Methionine => S-Adenosyl-L-methionine. Orthophosphate + Diphosphate + S-Adenosyl-L-methionine <=> ATP + L-Methionine + H2O (R00177, EC 2.5.1.6). Catalysed by S-adenosylmethionine synthetase: metK (RB5444).
- Cob(I)alamin => Cobamide coenzyme. ATP + Cob(I)alamin <=> Triphosphate + Cobamide coenzyme (R01492, EC 2.5.1.17). Catalysed by cob(I)alamin adenosyltransferase: RB2976.
- Biopterin => Tetrahydrobiopterin. Tetrahydrobiopterin + 2 NADP+ <=> Biopterin + 2 NADPH + 2 H+ (R01812, EC 1.5.1.33). Catalysed by pteridine reductase: RB10272.
- L-Cysteine => [Enzyme]-S-sulfanylcysteine. [Enzyme]-cysteine + L-Cysteine <=> [Enzyme]-S-sulfanylcysteine + L-Alanine (R07460, EC 2.8.1.7). Catalysed by cysteine desulfurase: RB11582, nifS (RB7453), nifS (RB9210).
- Octanoic acid => [Lipoyl-carrier protein E2]-N6-octanoyl-L-lysine. ATP + Octanoic acid + Lipoyl-carrier protein E2 <=> [Lipoyl-carrier protein E2]-N6-octanoyl-L-lysine + AMP + Diphosphate (R12429, EC 6.3.1.20). Catalysed by lipoate---protein ligase: lplA (RB7072), lplA (RB7583).
- Biopterin => 7,8-Dihydrobiopterin. 7,8-Dihydrobiopterin + NADP+ <=> Biopterin + NADPH + H+ (R12644, EC 1.5.1.33). Catalysed by pteridine reductase: RB10272.
- 7,8-Dihydrobiopterin => Tetrahydrobiopterin. Tetrahydrobiopterin + NADP+ <=> 7,8-Dihydrobiopterin + NADPH + H+ (R11765, EC 1.5.1.3, 1.5.1.33). Catalysed by dihydrofolate reductase: folA; pteridine reductase: RB10272.
- THF-polyglutamate <=> THF-polyglutamate. ATP + THF-polyglutamate(n) + L-Glutamate <=> ADP + Orthophosphate + THF-polyglutamate(n+1) (R04241, EC 6.3.2.17). Catalysed by dihydrofolate synthase / folylpolyglutamate synthase: folC.

Other genes on the map
- RB1874: probable 2-amino-4-hydroxy-6-hydroxymethyldihydropteridine pyrophosphokinase [K00950; EC 2.7.6.3]

Modules complete in this genome
- Adenine ribonucleotide biosynthesis, IMP => ADP,ATP (M00049)
- Pyrimidine ribonucleotide biosynthesis, UMP => UDP/UTP,CDP/CTP (M00052)
- NAD biosynthesis, aspartate => quinolinate => NAD (M00115)
- Pantothenate biosynthesis, valine/L-aspartate => pantothenate (M00119)
- Coenzyme A biosynthesis, pantothenate => CoA (M00120)
- Biotin biosynthesis, pimeloyl-ACP/CoA => biotin (M00123)
- Molybdenum cofactor biosynthesis, GTP => molybdenum cofactor (M00880)
- Heme biosynthesis, bacteria, glutamyl-tRNA => coproporphyrin III => heme (M00926)
- Menaquinone biosynthesis, futalosine pathway (M00930)
